One subsystem of 699035.5.PATRIC.KEGGprot.bhi (csbl/cdifficile_diet_interactions), a genome-scale metabolic model of an organism or community that the file does not name: 3 reactions and 4 genes.
The model file names no subsystems; reactions are grouped by the subsystem or pathway that their identifiers have in BiGG, VMH, KEGG or MetaCyc, so a group may be only a fragment of its pathway.
Identifiers like cdf:CD630_00460 are KEGG genes, often of other species, which seem to stand in for this genome's matching genes.

- ATP + (R)-Lipoic acid → PPi + Lipoyl-AMP in the cytosol. ATP:lipoate adenylyltransferase (EC 2.7.7.63), encoded by cdf:CD630_00460 or cdf:CD630_07330 or cdf:CD630_16540.
- Lipoyl-AMP + Apoprotein ⇌ Protein N6-(lipoyl)lysine + AMP + 2 H+ in the cytosol. rxn07585 (EC 2.7.7.63), encoded by cdf:CD630_00460 or cdf:CD630_07330 or cdf:CD630_16540.
- Octanoyl-ACP + Apoprotein ⇌ Protein N6-(octanoyl)lysine + H+ + ACP in the cytosol. octanoyl-[acp]:protein N6-octanoyltransferase (EC 2.3.1.181), encoded by bdo:EL88_08185.

Genes: cdf:CD630_00460, cdf:CD630_07330, cdf:CD630_16540, bdo:EL88_08185

Subsystem: Lipoic acid metabolism